Valine, leucine, and isoleucine metabolism in Mycobacterium abscessus 4S 0303
Subsystem of AGORA2 Mycobacterium abscessus 4S 0303, a genome-scale metabolic model of Mycobacterium abscessus 4S 0303, version 2.01. It holds 36 reactions and 67 genes.
Reactions are grouped by the subsystem they have in other AGORA2 strains.

1. (S)-2-methylbutanoyl-CoA:enzyme N6-(dihydrolipoyl)lysine S-(2-methylbutanoyl)transferase, EC 2.3.1.168
   2-methylbutanoyl-CoA(4-) + dihydrolipoamide <=> S-(2-Methylbutanoyl)-dihydrolipoamide + CoA  (cytoplasm)
   Genes: HJ81_RS00535 or HJ81_RS12780
   MetaNetX MNXR80058

2. 3-methylbutanoyl-CoA:enzyme N6-(dihydrolipoyl)lysine, EC 2.3.1.168
   dihydrolipoamide + Isovaleryl-CoA <=> S-(2-Methylbutanoyl)-dihydrolipoamide + CoA  (cytoplasm)
   Genes: HJ81_RS12780 or HJ81_RS00535
   MetaNetX MNXR80105

3. (S)-2-methylbutanoyl-coa[c]:acceptor 2,3-oxidoreductase, EC 1.3.8.1, 1.3.8.7, 1.3.99.12
   2-methylbutanoyl-CoA(4-) + FAD <=> 2-methylcrotonoyl-CoA(4-) + FADH2  (cytoplasm)
   Genes: HJ81_RS15950 or HJ81_RS07170
   MetaNetX MNXR81481

4. 3-hydroxyisobutyryl-CoA hydrolase, EC 3.1.2.4
   (S)-3-Hydroxyisobutyryl-CoA + H2O => 3-hydroxy-2-methylpropanoate + CoA + H+  (cytoplasm)
   Genes: HJ81_RS15955
   MetaNetX MNXR32754

5. 3 hydroxyisobutyrate dehydrogenase, EC 1.1.1.31
   3-hydroxy-2-methylpropanoate + NAD+ => 2-methyl-3-oxopropanoate + H+ + NADH  (cytoplasm)
   Genes: HJ81_RS15790 or HJ81_RS15960 or HJ81_RS02245 or HJ81_RS17845 or HJ81_RS17390 or HJ81_RS04290 or HJ81_RS17855
   MetaNetX MNXR2960

6. methylmalonate-semialdehyde dehydrogenase, EC 1.2.1.27
   2-methyl-3-oxopropanoate + CoA + NAD+ => CO2 + NADH + Propanoyl-CoA  (cytoplasm)
   Genes: HJ81_RS15945 or HJ81_RS02875 or HJ81_RS0123825
   MetaNetX MNXR3609

7. (S)-2-methylbutanoyl-CoA:oxygen 2,3-oxidoreductase, EC 1.3.8.1
   2 2-methylbutanoyl-CoA(4-) + O2 => 2 2-methylcrotonoyl-CoA(4-) + 2 H2O  (cytoplasm)
   Genes: HJ81_RS07175 or HJ81_RS22800 or HJ81_RS19605 or HJ81_RS03975 or HJ81_RS02920 or HJ81_RS12640 or HJ81_RS00560 or HJ81_RS09390 or HJ81_RS22250 or HJ81_RS20760 or HJ81_RS16480 or HJ81_RS06645 or HJ81_RS19600 or HJ81_RS09800 or HJ81_RS13180 or HJ81_RS21915 or HJ81_RS06560 or HJ81_RS19610
   MetaNetX MNXR79601

8. 3-Methylbutanoyl-CoA:(acceptor) 2,3-oxidoreductase, EC 1.3.8.4
   FAD + Isovaleryl-CoA <=> 3-methylbut-2-enoyl-CoA(4-) + FADH2  (cytoplasm)
   Genes: HJ81_RS02025 or HJ81_RS16465
   MetaNetX MNXR81484

9. Methylcrotonyl-CoA carboxylase, EC 6.4.1.4
   3-methylbut-2-enoyl-CoA(4-) + ATP + Bicarbonate <=> trans-3-methylglutaconyl-CoA(5-) + ADP + H+ + phosphate  (cytoplasm)
   Genes: HJ81_RS16475 or HJ81_RS02020 or (unknown gene and (HJ81_RS02015 or HJ81_RS16470 or HJ81_RS06585))
   MetaNetX MNXR3438

10. (S)-3-Hydroxy-3-methylglutaryl-CoA hydro-lyase, EC 4.2.1.18
   Hydroxymethylglutaryl-CoA <=> trans-3-methylglutaconyl-CoA(5-) + H2O  (cytoplasm)
   Genes: HJ81_RS16485
   MetaNetX MNXR3519

11. acyl-CoA dehydrogenase (Isobutiryl-CoA), EC 1.3.8.1
   2 isobutyryl-CoA(4-) + O2 => 2 2-Methylprop-2-enoyl-CoA + 2 H2O  (cytoplasm)
   Genes: HJ81_RS22250 or HJ81_RS09390 or HJ81_RS12640 or HJ81_RS00560 or HJ81_RS06560 or HJ81_RS19610 or HJ81_RS21915 or HJ81_RS13180 or HJ81_RS09800 or HJ81_RS19600 or HJ81_RS20760 or HJ81_RS06645 or HJ81_RS16480
   MetaNetX MNXR428

12. 2-Methylpropanoyl-coa[c]:(acceptor) 2,3-oxidoreductase, EC 1.3.8.1, 1.3.8.7, 1.3.99.12
   FAD + isobutyryl-CoA(4-) <=> 2-Methylprop-2-enoyl-CoA + FADH2  (cytoplasm)
   Genes: HJ81_RS15950 or HJ81_RS07170
   MetaNetX MNXR81485

13. dihydroxy-acid dehydratase (2,3-dihydroxy-3-methylbutanoate), EC 4.2.1.9
   (R)-2,3-Dihydroxy-3-methylbutanoate => 3-methyl-2-oxobutanoate + H2O  (cytoplasm)
   Genes: 1001722.3.4358.peg or 1001722.3.4456.peg
   MetaNetX MNXR68691

14. 3-methyl-2-oxobutanoate synthase, EC 2.3.3.13, 4.1.3.12
   3-Carboxy-3-hydroxy-4-methylpentanoate + CoA + H+ <=> 3-methyl-2-oxobutanoate + Acetyl-CoA + H2O  (cytoplasm)
   Genes: 1001722.3.473.peg
   MetaNetX MNXR3135

15. Valine Transaminase, EC 2.6.1.42, 2.6.1.6
   2-Oxoglutarate + L-valine <=> 3-methyl-2-oxobutanoate + L-glutamate  (cytoplasm)
   Genes: 1001722.3.2117_18.peg
   KEGG R01214; MetaNetX MNXR96230

16. Isoleucine Transaminase, EC 2.6.1.42
   2-Oxoglutarate + L-isoleucine <=> 3-methyl-2-oxopentanoate + L-glutamate  (cytoplasm)
   Genes: 1001722.3.2117_18.peg
   Rhea 24804; KEGG R02199; MetaNetX MNXR96228

17. Leucine Transaminase, EC 2.6.1.42, 2.6.1.6, 2.6.1.67
   2-Oxoglutarate + L-leucine <=> 4-methyl-2-oxopentanoate + L-glutamate  (cytoplasm)
   Genes: 1001722.3.2117_18.peg
   Rhea 18324; KEGG R01090; MetaNetX MNXR96229

18. 2-methylpropanoyl-coa[c]:enzyme N6-(dihydrolipoyl)lysine, EC 2.3.1.168
   dihydrolipoamide + isobutyryl-CoA(4-) <=> S-(2-Methylpropanoyl)-dihydrolipoamide + CoA  (cytoplasm)
   Genes: HJ81_RS00535 or HJ81_RS12780
   MetaNetX MNXR79575

19. (2R,3S)-3-methylmalate:NAD+ oxidoreductase
   D-erythro-3-Methylmalate + NAD+ => 2-Oxobutanoate + CO2 + NADH  (cytoplasm)
   Genes: 1001722.3.3015.peg

20. (S)-2-Aceto-2-hydroxybutanoate pyruvate-lyase (carboxylating), EC 2.2.1.6
   2-Oxobutanoate + Hydroxy ethyl Thiamin diphosphate <=> (S)-2-Aceto-2-hydroxybutanoate + Thiamine diphosphate  (cytoplasm)
   Genes: 1001722.3.3032_7.peg or 1001722.3.3033_6.peg
   MetaNetX MNXR79679

21. (S)-2-Aceto-2-hydroxybutanoate isomerase, EC 1.1.1.86, 5.4.99.3
   (S)-2-Aceto-2-hydroxybutanoate <=> (R)-3-Hydroxy-3-methyl-2-oxopentanoate  (cytoplasm)
   Genes: HJ81_RS08355
   MetaNetX MNXR76597

22. (R)-2,3-Dihydroxy-3-methylpentanoate:NADP+ oxidoreductase, EC 1.1.1.86
   (R)-2,3-Dihydroxy-3-methylpentanoate + NADP+ <=> (R)-3-Hydroxy-3-methyl-2-oxopentanoate + H+ + NADPH  (cytoplasm)
   Genes: HJ81_RS08355
   MetaNetX MNXR83171

23. ketol-acid reductoisomerase (2-Acetolactate), EC 1.1.1.86
   (S)-2-Aceto-2-hydroxybutanoate + H+ + NADPH <=> (R)-2,3-Dihydroxy-3-methylpentanoate + NADP+  (cytoplasm)
   Genes: 1001722.3.3031.peg

24. Dihydroxy-acid dehydratase (2,3-dihydroxy-3-methylpentanoate), EC 4.2.1.9
   (R)-2,3-Dihydroxy-3-methylpentanoate => 3-methyl-2-oxopentanoate + H2O  (cytoplasm)
   Genes: 1001722.3.4358.peg or 1001722.3.4456.peg
   MetaNetX MNXR79704

25. pyruvatethiamin diphosphate acetaldehydetransferase, EC 2.2.1.6
   H+ + Pyruvate + Thiamine diphosphate => CO2 + Hydroxy ethyl Thiamin diphosphate  (cytoplasm)
   Genes: (HJ81_RS08345 and HJ81_RS08350) or HJ81_RS13080 or (HJ81_RS00525 and HJ81_RS00530)
   MetaNetX MNXR73600

26. 2-Acetolactate pyruvate-lyase (carboxylating), EC 2.2.1.6
   (S)-2-Acetolactate + Thiamine diphosphate <=> Hydroxy ethyl Thiamin diphosphate + Pyruvate  (cytoplasm)
   Genes: 1001722.3.3032_7.peg or 1001722.3.3033_6.peg
   MetaNetX MNXR70454

27. Lipoamide synthase, EC 1.2.4.1
   S-Acetyldihydrolipoamide + Thiamine diphosphate => Hydroxy ethyl Thiamin diphosphate + lipoamide  (cytoplasm)
   Genes: HJ81_RS13080 or (HJ81_RS00525 and HJ81_RS00530)
   MetaNetX MNXR79609

28. 3-isopropylmalate dehydrogenase (EC 1.1.1.85)
   3-Carboxy-2-hydroxy-4-methylpentanoate + NAD+ <=> 3-Carboxy-4-methyl-2-oxopentanoate + H+ + NADH  (cytoplasm)
   Genes: 1001722.3.3015.peg
   MetaNetX MNXR3132

29. 2-Oxo-4-methyl-3-carboxypentanoate decarboxylation, EC 1.1.1.85
   3-Carboxy-4-methyl-2-oxopentanoate + H+ => 4-methyl-2-oxopentanoate + CO2  (cytoplasm)
   MetaNetX MNXR3962

30. 3-isopropylmalate dehydratase, EC 4.2.1.33
   3-Carboxy-2-hydroxy-4-methylpentanoate <=> 2-Isopropylmaleate + H2O  (cytoplasm)
   Genes: 1001722.3.3005_16.peg or 1001722.3.3006_15.peg
   MetaNetX MNXR3134

31. 2-isopropylmalate hydratase, EC 4.2.1.33
   2-Isopropylmaleate + H2O <=> 3-Carboxy-3-hydroxy-4-methylpentanoate  (cytoplasm)
   Genes: 1001722.3.3005_16.peg or 1001722.3.3006_15.peg
   MetaNetX MNXR3133

32. ketol-acid reductoisomerase (2,3-dihydroxy-3-methylbutanoate), EC 1.1.1.86
   (R)-2,3-Dihydroxy-3-methylbutanoate + NADP+ <=> (S)-2-Acetolactate + H+ + NADPH  (cytoplasm)
   Genes: 1001722.3.3031.peg
   MetaNetX MNXR69294

33. (S)-2-Acetolactate isomerase, EC 5.4.99.3, 1.1.1.86
   (S)-2-Acetolactate <=> 2-Oxo-3-hydroxyisovalerate  (cytoplasm)
   Genes: 1001722.3.3031.peg
   MetaNetX MNXR74397

34. ketol-acid reductoisomerase (2,3-dihydroxy-3-methylbutanoate), EC 1.1.1.86
   (R)-2,3-Dihydroxy-3-methylbutanoate + NADP+ <=> 2-Oxo-3-hydroxyisovalerate + H+ + NADPH  (cytoplasm)
   Genes: 1001722.3.3031.peg
   MetaNetX MNXR74267

35. 2-Methylacetyl-CoA thiolase, EC 2.3.1.16
   2-methylacetoacetyl-CoA(4-) + CoA => Acetyl-CoA + Propanoyl-CoA  (cytoplasm)
   Genes: HJ81_RS17395 or HJ81_RS02430 or HJ81_RS20510 or HJ81_RS17465 or HJ81_RS19575 or HJ81_RS14635 or HJ81_RS16835 or HJ81_RS13175 or HJ81_RS15930 or HJ81_RS07320
   MetaNetX MNXR342

36. methylmalonate-semialdehyde dehydrogenase (malonic semialdehyde), EC 1.2.1.27
   CoA + 3-oxopropanoate + NAD+ => Acetyl-CoA + CO2 + NADH  (cytoplasm)
   Genes: HJ81_RS0123825 or HJ81_RS02875 or HJ81_RS15945
   MetaNetX MNXR3607

Genes: HJ81_RS08355, HJ81_RS00535, HJ81_RS12780, HJ81_RS15950, HJ81_RS07170, HJ81_RS15955, 1001722.3.473.peg, 1001722.3.3032_7.peg, 1001722.3.3033_6.peg, HJ81_RS08345, HJ81_RS08350, HJ81_RS13080, HJ81_RS00525, HJ81_RS00530, HJ81_RS07175, HJ81_RS22800, HJ81_RS19605, HJ81_RS03975, HJ81_RS02920, HJ81_RS12640, HJ81_RS00560, HJ81_RS09390, HJ81_RS22250, HJ81_RS20760, HJ81_RS16480, HJ81_RS06645, HJ81_RS19600, HJ81_RS09800, HJ81_RS13180, HJ81_RS21915, HJ81_RS06560, HJ81_RS19610, HJ81_RS02025, HJ81_RS16465, 1001722.3.3031.peg, 1001722.3.4358.peg, 1001722.3.4456.peg, HJ81_RS15790, HJ81_RS15960, HJ81_RS02245, HJ81_RS17845, HJ81_RS17390, HJ81_RS04290, HJ81_RS17855, 1001722.3.2117_18.peg, 1001722.3.3015.peg, 1001722.3.3005_16.peg, 1001722.3.3006_15.peg, HJ81_RS17395, HJ81_RS02430, HJ81_RS20510, HJ81_RS17465, HJ81_RS19575, HJ81_RS14635, HJ81_RS16835, HJ81_RS13175, HJ81_RS15930, HJ81_RS07320, HJ81_RS16475, HJ81_RS02020, HJ81_RS02015, HJ81_RS16470, HJ81_RS06585, HJ81_RS16485, HJ81_RS15945, HJ81_RS02875, HJ81_RS0123825